Exchange and demand reactions in Sulfurimonas denitrificans DSM 1251
Subsystem of KBase model GCF_000012965.1, a genome-scale metabolic model of Sulfurimonas denitrificans DSM 1251. It holds 58 reactions.

Boundary reactions, extracellular space, leaves the system: Arsenate; Gly-Gln; CO2; Vitamin B12r; L-Arginine; Gly-Tyr; Gly-Phe; Glycine; Ornithine; ala-L-asp-L; Gly-Leu; Gly-Cys; ala-L-glu-L; Nitrate; Hg2+; gly-glu-L; met-L-ala-L; ocdca; Nitrite; Ala-His; Palmitate; Gly-Met; Cys-Gly; ala-L-Thr-L; Ala-Gln; Cd2+; Arsenite; Cbl; L-alanylglycine; Myristic acid; Ala-Leu; gly-pro-L; gly-asn-L; gly-asp-L; PPi; Vitamin B12; Pb; L-Proline.

Boundary reactions, extracellular space, both ways: Fe2+; Co2+; Zn2+; Mg; Mn2+; Cl-; fe3; D-Glucose; NH3; Na+; Phosphate; Ca2+; K+; O2; H+; H2O; Cu2+; Sulfate.

Boundary reactions, cytosol, leaves the system: S-Adenosyl-4-methylthio-2-oxobutanoate; Biomass.